A KEGG organism pathway
Organism: Halobacillus halophilus (Prokaryotes > Bacteria > Bacilli > Halobacillus) (part 7 of 8)
Derived from the reference map by orthology, which does not show that the pathway is active here.

Further reactions
* L-Lysine <=> L-2-Aminoadipate 6-semialdehyde. L-Lysine + NAD+ + H2O <=> L-2-Aminoadipate 6-semialdehyde + NADH + Ammonia + H+ (R00446, EC 1.4.1.18). Catalysed by lysine 6-dehydrogenase: HBHAL_1906.
* Glutaryl-CoA <=> Glutaconyl-1-CoA. Glutaryl-CoA + Acceptor <=> Glutaconyl-1-CoA + Reduced acceptor (R05579, EC 1.3.99.32). Catalysed by glutaryl-CoA dehydrogenase (non-decarboxylating): HBHAL_1540, HBHAL_1901.
* D-Lysine <=> 6-Amino-2-oxohexanoate. D-Lysine + 2-Oxo acid <=> 6-Amino-2-oxohexanoate + D-Amino acid (R02851, EC 2.6.1.21). Catalysed by D-alanine transaminase: HBHAL_2144.
* D-Serine <=> Pyruvate. D-Serine <=> Pyruvate + Ammonia (R00221, EC 4.3.1.18). Catalysed by D-serine dehydratase: dsdA (HBHAL_1712).
* L-Serine <=> Dehydroalanine. L-Serine <=> Dehydroalanine + H2O (R00590, EC 4.3.1.17). Catalysed by L-serine dehydratase: HBHAL_2995, HBHAL_2996.
* L-Serine <=> 5,10-Methylenetetrahydromethanopterin. L-Serine + 5,6,7,8-Tetrahydromethanopterin <=> 5,10-Methylenetetrahydromethanopterin + Glycine + H2O (R09099, EC 2.1.2.1). Catalysed by glycine hydroxymethyltransferase: HBHAL_4609.
* Chitobiose <=> N-Acetyl-D-glucosamine. Chitobiose + H2O <=> 2 N-Acetyl-D-glucosamine (R00022, EC 3.2.1.52). Catalysed by beta-N-acetylhexosaminidase: ybbD (HBHAL_4869).
* Uroporphyrinogen I <=> Coproporphyrinogen I. Uroporphyrinogen I <=> Coproporphyrinogen I + 4 CO2 (R04972, EC 4.1.1.37). Catalysed by uroporphyrinogen decarboxylase: HBHAL_2229.
* Heme <=> Heme O. Heme + H2O + trans,trans-Farnesyl diphosphate <=> Heme O + Diphosphate (R07411, EC 2.5.1.141). Catalysed by heme o synthase: ctaB (HBHAL_2834).
* Heme O <=> Heme A. Heme O + H2O + 2 Acceptor <=> Heme A + 2 Reduced acceptor (R07412, EC 1.17.99.9). Catalysed by heme a synthase: ctaA (HBHAL_4053).
* L-Proline <=> Hydroxyproline. L-Proline + 2-Oxoglutarate + Oxygen <=> Hydroxyproline + Succinate + CO2 (R01252, EC 1.14.11.2). Catalysed by prolyl 4-hydroxylase: HBHAL_1453.
* Hydroxyproline <=> L-1-Pyrroline-3-hydroxy-5-carboxylate. Hydroxyproline + NAD+ <=> L-1-Pyrroline-3-hydroxy-5-carboxylate + NADH + H+ (R03291, EC 1.5.1.2). Catalysed by pyrroline-5-carboxylate reductase: proH, proC.
* Hydroxyproline <=> L-1-Pyrroline-3-hydroxy-5-carboxylate. Hydroxyproline + NADP+ <=> L-1-Pyrroline-3-hydroxy-5-carboxylate + NADPH + H+ (R03293, EC 1.5.1.2). Catalysed by pyrroline-5-carboxylate reductase: proH, proC.
* alpha-D-Ribose 1-phosphate <=> D-Ribose 5-phosphate (R01057, EC 5.4.2.2, 5.4.2.7). Catalysed by phosphoglucomutase: HBHAL_4494; phosphopentomutase: deoB (HBHAL_3357).
* UMP <=> UTP. UTP + H2O <=> UMP + Diphosphate (R00662, EC 3.6.1.-). Catalysed by nucleoside triphosphate pyrophosphatase: maf.
* UMP <=> Uracil. UMP + Diphosphate <=> Uracil + 5-Phospho-alpha-D-ribose 1-diphosphate (R00966, EC 2.4.2.9). Catalysed by uracil phosphoribosyltransferase: upp (HBHAL_4607); pyrimidine operon attenuation protein / uracil phosphoribosyltransferase: HBHAL_2894.
* UMP <=> Uridine. UTP + Uridine <=> UDP + UMP (R00967). Catalysed by uridine kinase: udk, HBHAL_3802.
* UMP <=> Uridine. GTP + Uridine <=> GDP + UMP (R00968, EC 2.7.1.48). Catalysed by uridine kinase: udk, HBHAL_3802.
* UMP <=> Uridine. ITP + Uridine <=> IDP + UMP (R00970). Catalysed by uridine kinase: udk, HBHAL_3802.
* UMP <=> Uridine. dGTP + Uridine <=> dGDP + UMP (R01880). Catalysed by uridine kinase: udk, HBHAL_3802.
* UMP <=> Uridine. dTTP + Uridine <=> dTDP + UMP (R02097). Catalysed by uridine kinase: udk, HBHAL_3802.
* UMP <=> Uridine. dCTP + Uridine <=> dCDP + UMP (R02327). Catalysed by uridine kinase: udk, HBHAL_3802.
* UMP <=> Uridine. dUTP + Uridine <=> dUDP + UMP (R02332). Catalysed by uridine kinase: udk, HBHAL_3802.
* Thiamin diphosphate <=> Thiamin monophosphate. Thiamin diphosphate + H2O <=> Thiamin monophosphate + Orthophosphate (R00615, EC 3.6.1.-). Catalysed by ribosome biogenesis GTPase / thiamine phosphate phosphatase: yloQ, HBHAL_2916.
* Thiamin diphosphate <=> Thiamin triphosphate. Thiamin diphosphate + ADP <=> Thiamin triphosphate + AMP (R11319, EC 2.7.4.3). Catalysed by adenylate kinase: adk.
* Inositol 1-phosphate <=> myo-Inositol. Inositol 1-phosphate + H2O <=> myo-Inositol + Orthophosphate (R01185, EC 3.1.3.25). Catalysed by myo-inositol-1(or 4)-monophosphatase: suhB.
* Links Menaquinol and Menaquinone. 2 Menaquinol + Oxygen + n H+ <=> 2 Menaquinone + 2 H2O + n H+ (R09492, EC 7.1.1.5). Catalysed by cytochrome aa3-600 menaquinol oxidase subunit II: qoxA (HBHAL_3697); cytochrome aa3-600 menaquinol oxidase subunit I: qoxB (HBHAL_3696); cytochrome aa3-600 menaquinol oxidase subunit III: qoxC (HBHAL_3695); cytochrome aa3-600 menaquinol oxidase subunit IV: qoxD (HBHAL_3694).
* Menaquinone <=> Menaquinol. Menaquinone + H+ + NADH <=> Menaquinol + NAD+ (R02964, EC 1.6.5.2). Catalysed by NAD(P)H dehydrogenase (quinone): wrbA (HBHAL_2177).
* 2-Polyprenyl-6-methoxy-1,4-benzoquinone <=> 2-Polyprenyl-3-methyl-6-methoxy-1,4-benzoquinone. 2-Polyprenyl-6-methoxy-1,4-benzoquinone + S-Adenosyl-L-methionine <=> 2-Polyprenyl-3-methyl-6-methoxy-1,4-benzoquinone + S-Adenosyl-L-homocysteine (R08774). Catalysed by demethylmenaquinone methyltransferase / 2-methoxy-6-polyprenyl-1,4-benzoquinol methylase: HBHAL_3283.
* Links Ubiquinol and Ubiquinone. 2 Ubiquinol + Oxygen + 4 H+ <=> 2 Ubiquinone + 2 H2O + 4 H+ (R11325, EC 7.1.1.7). Catalysed by cytochrome bd ubiquinol oxidase subunit I: ythA (HBHAL_1234), cydA (HBHAL_2799); cytochrome bd ubiquinol oxidase subunit II: ythB (HBHAL_1233), cydB (HBHAL_2800).
* L-Homocysteine <=> Hydrogen sulfide. L-Homocysteine + H2O <=> Hydrogen sulfide + Ammonia + 2-Oxobutanoate (R01283, EC 4.4.1.2). Catalysed by cystathionine gamma-lyase / homocysteine desulfhydrase: mccB.
* meso-2,6-Diaminoheptanedioate <=> UDP-N-acetylmuramoyl-L-alanyl-gamma-D-glutamyl-meso-2,6-diaminopimelate. ATP + UDP-N-acetylmuramoyl-L-alanyl-D-glutamate + meso-2,6-Diaminoheptanedioate <=> ADP + Orthophosphate + UDP-N-acetylmuramoyl-L-alanyl-gamma-D-glutamyl-meso-2,6-diaminopimelate (R02788, EC 6.3.2.13). Catalysed by UDP-N-acetylmuramoyl-L-alanyl-D-glutamate--2,6-diaminopimelate ligase: HBHAL_1204, murE (HBHAL_2872), HBHAL_2992, HBHAL_4976.
* UDP-N-acetylmuramoyl-L-alanyl-gamma-D-glutamyl-meso-2,6-diaminopimelate <=> UDP-N-acetylmuramoyl-L-alanyl-D-glutamyl-6-carboxy-L-lysyl-D-alanyl-D-alanine. ATP + UDP-N-acetylmuramoyl-L-alanyl-gamma-D-glutamyl-meso-2,6-diaminopimelate + D-Alanyl-D-alanine <=> ADP + Orthophosphate + UDP-N-acetylmuramoyl-L-alanyl-D-glutamyl-6-carboxy-L-lysyl-D-alanyl-D-alanine (R04617, EC 6.3.2.10). Catalysed by UDP-N-acetylmuramoyl-tripeptide--D-alanyl-D-alanine ligase: murF (HBHAL_2873).
* UDP-N-acetylmuramoyl-L-alanyl-D-glutamyl-6-carboxy-L-lysyl-D-alanyl-D-alanine <=> Undecaprenyl-diphospho-N-acetylmuramoyl-L-alanyl-D-glutamyl-meso-2,6-diaminopimeloyl-D-alanyl-D-alanine. UDP-N-acetylmuramoyl-L-alanyl-D-glutamyl-6-carboxy-L-lysyl-D-alanyl-D-alanine + di-trans,poly-cis-Undecaprenyl phosphate <=> UMP + Undecaprenyl-diphospho-N-acetylmuramoyl-L-alanyl-D-glutamyl-meso-2,6-diaminopimeloyl-D-alanyl-D-alanine (R05630, EC 2.7.8.13). Catalysed by phospho-N-acetylmuramoyl-pentapeptide-transferase: mraY (HBHAL_2874).
* Undecaprenyl-diphospho-N-acetylmuramoyl-L-alanyl-D-glutamyl-meso-2,6-diaminopimeloyl-D-alanyl-D-alanine <=> Undecaprenyl-diphospho-N-acetylmuramoyl-(N-acetylglucosamine)-L-alanyl-D-glutamyl-meso-2,6-diaminopimeloyl-D-alanyl-D-alanine. Undecaprenyl-diphospho-N-acetylmuramoyl-L-alanyl-D-glutamyl-meso-2,6-diaminopimeloyl-D-alanyl-D-alanine + UDP-N-acetyl-alpha-D-glucosamine <=> Undecaprenyl-diphospho-N-acetylmuramoyl-(N-acetylglucosamine)-L-alanyl-D-glutamyl-meso-2,6-diaminopimeloyl-D-alanyl-D-alanine + UDP (R05032, EC 2.4.1.227). Catalysed by UDP-N-acetylglucosamine--N-acetylmuramyl-(pentapeptide) pyrophosphoryl-undecaprenol N-acetylglucosamine transferase: HBHAL_2116.
* Sucrose <=> D-Glucose + D-Fructose. Sucrose + H2O <=> D-Fructose + D-Glucose (R00801, EC 3.2.1.10, 3.2.1.20, 3.2.1.26). Catalysed by oligo-1,6-glucosidase: malL1, malL2; alpha-glucosidase: malL3 (HBHAL_4740); beta-fructofuranosidase: HBHAL_2253, HBHAL_4782.
* alpha,alpha'-Trehalose 6-phosphate <=> D-Glucose. H2O + alpha,alpha'-Trehalose 6-phosphate <=> D-Glucose + D-Glucose 6-phosphate (R00837, EC 3.2.1.93). Catalysed by trehalose-6-phosphate hydrolase: treA (HBHAL_4835).
* Cellobiose <=> D-Glucose. Cellobiose + H2O <=> 2 D-Glucose (R00306, EC 3.2.1.21). Catalysed by beta-glucosidase: bglA.
* Cellodextrin <=> Cellobiose. Cellodextrin + (n-2) H2O <=> (n-2) D-Glucose + Cellobiose (R02887, EC 3.2.1.21). Catalysed by beta-glucosidase: bglA.
* beta-D-Glucoside <=> D-Glucose. beta-D-Glucoside + H2O <=> D-Glucose + ROH (R03527, EC 3.2.1.21). Catalysed by beta-glucosidase: bglA.
* D-Glucuronolactone <=> D-Glucarate. D-Glucuronolactone + NAD+ + 2 H2O <=> D-Glucarate + NADH + H+ (R02957, EC 1.2.1.3). Catalysed by aldehyde dehydrogenase (NAD+): HBHAL_1329, HBHAL_2984, HBHAL_3435.
* 2,5-Dioxopentanoate <=> 2-Oxoglutarate. 2,5-Dioxopentanoate + NAD+ + H2O <=> 2-Oxoglutarate + NADH + H+ (R11768, EC 1.2.1.-). Catalysed by alpha-ketoglutaric semialdehyde dehydrogenase: HBHAL_1905.
* O-Succinyl-L-homoserine <=> 2-Oxobutanoate. O-Succinyl-L-homoserine + H2O <=> 2-Oxobutanoate + Succinate + Ammonia (R00999, EC 2.5.1.48). Catalysed by cystathionine gamma-synthase: metI, metB2.
* O-Succinyl-L-homoserine <=> L-Homocysteine. O-Succinyl-L-homoserine + Hydrogen sulfide <=> L-Homocysteine + Succinate (R01288, EC 2.5.1.48). Catalysed by cystathionine gamma-synthase: metI, metB2.
* Indole-3-acetaldehyde <=> Indole-3-acetate. Indole-3-acetaldehyde + NAD+ + H2O <=> Indole-3-acetate + NADH + H+ (R02678, EC 1.2.1.3). Catalysed by aldehyde dehydrogenase (NAD+): HBHAL_1329, HBHAL_2984, HBHAL_3435.
* (Indol-3-yl)acetamide <=> Indole-3-acetate. (Indol-3-yl)acetamide + H2O <=> Indole-3-acetate + Ammonia (R03096, EC 3.5.1.4). Catalysed by amidase: HBHAL_4870.
* L-Formylkynurenine <=> Formylanthranilate. L-Formylkynurenine + H2O <=> Formylanthranilate + L-Alanine (R03936, EC 3.7.1.3). Catalysed by kynureninase: kynU.
* Formylanthranilate <=> Anthranilate. Formylanthranilate + H2O <=> Formate + Anthranilate (R00988, EC 3.5.1.9). Catalysed by arylformamidase: kynB.
* Anthranilate <=> L-Kynurenine. L-Kynurenine + H2O <=> Anthranilate + L-Alanine (R00987, EC 3.7.1.3). Catalysed by kynureninase: kynU.
* 3-Hydroxyanthranilate <=> Cinnavalininate. 2 3-Hydroxyanthranilate + 4 Oxygen <=> Cinnavalininate + 2 Superoxide + 2 Hydrogen peroxide + 2 H+ (R02670, EC 1.11.1.21, 1.11.1.6). Catalysed by catalase: katE (HBHAL_4981); catalase-peroxidase: katG.
* Nicotinate D-ribonucleotide <=> Nicotinate. Nicotinate D-ribonucleotide + Diphosphate + ADP + Orthophosphate <=> Nicotinate + 5-Phospho-alpha-D-ribose 1-diphosphate + ATP + H2O + H+ (R01724, EC 6.3.4.21). Catalysed by nicotinate phosphoribosyltransferase: pncB (HBHAL_3816).
* Nicotinate D-ribonucleoside <=> Nicotinate. Nicotinate D-ribonucleoside + Orthophosphate <=> Nicotinate + alpha-D-Ribose 1-phosphate + H+ (R02295, EC 2.4.2.1). Catalysed by purine-nucleoside phosphorylase: punA; purine-nucleoside phosphorylase: deoD.
* NAD+ <=> NADP+. ATP + NAD+ <=> ADP + NADP+ (R00104, EC 2.7.1.23). Catalysed by NAD+ kinase: ppnK1 (HBHAL_2326), ppnK2 (HBHAL_3790).
* NAD+ <=> Nicotinamide. NAD+ + Histone N6-acetyl-L-lysine + H2O <=> Nicotinamide + Histone-L-lysine + O-Acetyl-ADP-ribose + H+ (R10633, EC 2.3.1.286). Catalysed by NAD-dependent protein deacetylase/lipoamidase: sir2 (HBHAL_2729).
* NAD+ <=> Nicotinamide. NAD+ + Protein N6-acetyl-L-lysine + H2O <=> Nicotinamide + Protein lysine + O-Acetyl-ADP-ribose + H+ (R10634, EC 2.3.1.286). Catalysed by NAD-dependent protein deacetylase/lipoamidase: sir2.
* dGDP <=> dGTP. dGTP + Pyruvate <=> dGDP + Phosphoenolpyruvate (R01858, EC 2.7.1.40). Catalysed by pyruvate kinase: pykA.
* dGDP <=> dGMP. ATP + dGMP <=> ADP + dGDP (R02090, EC 2.7.4.8). Catalysed by guanylate kinase: gmk.
* dCDP <=> dCMP. ATP + dCMP <=> ADP + dCDP (R01665, EC 2.7.4.25). Catalysed by CMP/dCMP kinase: cmk.
* 4-Methyl-2-oxopentanoate <=> L-Leucine. L-Leucine + H2O + NAD+ <=> 4-Methyl-2-oxopentanoate + Ammonia + NADH + H+ (R01088, EC 1.4.1.9). Catalysed by leucine dehydrogenase: ldh.
* Links Enzyme N6-(lipoyl)lysine + 4-Methyl-2-oxopentanoate and [Dihydrolipoyllysine-residue (2-methylpropanoyl)transferase] S-(3-methylbutanoyl)dihydrolipoyllysine. 4-Methyl-2-oxopentanoate + Enzyme N6-(lipoyl)lysine <=> [Dihydrolipoyllysine-residue (2-methylpropanoyl)transferase] S-(3-methylbutanoyl)dihydrolipoyllysine + CO2 (R01702, EC 1.2.4.4). Catalysed by 2-oxoisovalerate dehydrogenase E1 component subunit alpha: pdhA1, HBHAL_3456; 2-oxoisovalerate dehydrogenase E1 component subunit beta: pdhB1, HBHAL_3455.
* L-Alanine <=> Pyruvate. L-Alanine + NAD+ + H2O <=> Pyruvate + Ammonia + NADH + H+ (R00396, EC 1.4.1.1). Catalysed by alanine dehydrogenase: ald1 (HBHAL_2652), ald2 (HBHAL_3781), ald3 (HBHAL_5093).
* L-Alanine <=> D-Alanine (R00401, EC 5.1.1.1). Catalysed by alanine racemase: alr1 (HBHAL_1394), alr2 (HBHAL_5092).
* 2,3-Dihydroxytoluene <=> 2-Hydroxy-6-keto-2,4-heptadienoate. 2,3-Dihydroxytoluene + Oxygen <=> 2-Hydroxy-6-keto-2,4-heptadienoate (R04089, EC 1.13.11.2). Catalysed by catechol 2,3-dioxygenase: catE.
* Formate <=> CO2. Formate + NAD+ <=> H+ + CO2 + NADH (R00519, EC 1.17.1.9). Catalysed by formate dehydrogenase major subunit: HBHAL_2717.
* N(omega)-Hydroxyarginine <=> Nitric oxide. 2 N(omega)-Hydroxyarginine + Reduced flavodoxin + 2 Oxygen <=> 2 L-Citrulline + 2 Nitric oxide + Oxidized flavodoxin + 2 H2O (R11713, EC 1.14.14.47). Catalysed by nitric-oxide synthase, bacterial: nos (HBHAL_1332).
* 4-Guanidinobutanamide <=> 4-Guanidinobutanoate. 4-Guanidinobutanamide + H2O <=> 4-Guanidinobutanoate + Ammonia (R03180, EC 3.5.1.4). Catalysed by amidase: HBHAL_4870.
* D-Arginine <=> 5-Guanidino-2-oxopentanoate. D-Arginine + 2-Oxo acid <=> 5-Guanidino-2-oxopentanoate + D-Amino acid (R02924, EC 2.6.1.21). Catalysed by D-alanine transaminase: HBHAL_2144.
* L-Arginine <=> N(omega)-Hydroxyarginine. 2 L-Arginine + 2 Reduced flavodoxin + 2 Oxygen <=> 2 N(omega)-Hydroxyarginine + 2 Oxidized flavodoxin + 2 H2O (R11712, EC 1.14.14.47). Catalysed by nitric-oxide synthase, bacterial: nos.
* L-Citrulline <=> L-Arginine. 2 L-Arginine + 3 Reduced flavodoxin + 4 Oxygen <=> 2 L-Citrulline + 2 Nitric oxide + 3 Oxidized flavodoxin + 4 H2O (R11711, EC 1.14.14.47). Catalysed by nitric-oxide synthase, bacterial: nos.
* Indole <=> L-Tryptophan. L-Serine + Indole <=> L-Tryptophan + H2O (R00674, EC 4.2.1.20). Catalysed by tryptophan synthase alpha chain: trpA; tryptophan synthase beta chain: trpB.
* Pyridoxamine phosphate <=> Pyridoxamine. ATP + Pyridoxamine <=> ADP + Pyridoxamine phosphate (R02493, EC 2.7.1.35). Catalysed by pyridoxine kinase: HBHAL_4844.
* D-Gluconic acid <=> 6-Phospho-D-gluconate. ATP + D-Gluconic acid <=> ADP + 6-Phospho-D-gluconate (R01737, EC 2.7.1.12). Catalysed by gluconokinase: gntK (HBHAL_1502).
* O-Phospho-L-serine <=> L-Cysteine. O-Phospho-L-serine + Hydrogen sulfide <=> L-Cysteine + Orthophosphate (R07274, EC 2.5.1.47). Catalysed by cysteine synthase: cysK1, cysK2.
* Thiamine <=> 5-(2-Hydroxyethyl)-4-methylthiazole + 4-Amino-5-hydroxymethyl-2-methylpyrimidine. Thiamine + H2O <=> 4-Amino-5-hydroxymethyl-2-methylpyrimidine + 5-(2-Hydroxyethyl)-4-methylthiazole + H+ (R02133, EC 3.5.99.2). Catalysed by thiaminase (transcriptional activator TenA): tenA (HBHAL_4925).
* 4-Amino-5-aminomethyl-2-methylpyrimidine <=> 4-Amino-5-hydroxymethyl-2-methylpyrimidine. 4-Amino-5-aminomethyl-2-methylpyrimidine + H2O <=> 4-Amino-5-hydroxymethyl-2-methylpyrimidine + Ammonia (R09993, EC 3.5.99.2). Catalysed by thiaminase (transcriptional activator TenA): tenA.
* Thymine <=> Thymidine. Thymidine + Orthophosphate <=> Thymine + 2-Deoxy-D-ribose 1-phosphate (R01570, EC 2.4.2.2). Catalysed by pyrimidine-nucleoside phosphorylase: pyn.
* Thymidine <=> dTMP. ATP + Thymidine <=> ADP + dTMP (R01567, EC 2.7.1.21). Catalysed by thymidine kinase: tdk (HBHAL_4623).
* dTTP <=> dTMP. dTTP + H2O <=> dTMP + Diphosphate (R11323, EC 3.6.1.-). Catalysed by nucleoside triphosphate pyrophosphatase: maf.
* 3-Hydroxypimeloyl-CoA <=> 3-Oxopimeloyl-CoA. 3-Hydroxypimeloyl-CoA + NAD+ <=> 3-Oxopimeloyl-CoA + NADH + H+ (R05305, EC 1.1.1.35). Catalysed by 3-hydroxyacyl-CoA dehydrogenase: HBHAL_3945.
* 3-Oxopimeloyl-CoA <=> Glutaryl-CoA. 3-Oxopimeloyl-CoA + CoA <=> Glutaryl-CoA + Acetyl-CoA (R05586, EC 2.3.1.16). Catalysed by acetyl-CoA acyltransferase: HBHAL_3944, HBHAL_4937.
* Biotin <=> Biotinyl-5'-AMP. ATP + Biotin <=> Diphosphate + Biotinyl-5'-AMP (R01074, EC 6.3.4.15). Catalysed by BirA family transcriptional regulator, biotin operon repressor / biotin---[acetyl-CoA-carboxylase] ligase: HBHAL_3257_A.
* Biotinyl-5'-AMP <=> Holo-[carboxylase]. Biotinyl-5'-AMP + Apo-[carboxylase] <=> AMP + Holo-[carboxylase] (R05145, EC 6.3.4.15). Catalysed by BirA family transcriptional regulator, biotin operon repressor / biotin---[acetyl-CoA-carboxylase] ligase: HBHAL_3257_A.
* Urea <=> HCO3-. Urea + 2 H2O <=> HCO3- + 2 Ammonia (R13420, EC 3.5.1.5). Catalysed by urease subunit alpha: ureC (HBHAL_4323); urease subunit beta: ureB (HBHAL_4324); urease subunit gamma: ureA (HBHAL_4325).
* HCO3- <=> CO2. HCO3- + H+ <=> CO2 + H2O (R10092, EC 4.2.1.1). Catalysed by carbonic anhydrase: ytoA (HBHAL_3852).
* Starch <=> Dextrin. Starch <=> Dextrin + Maltose (R02112, EC 3.2.1.133). Catalysed by cyclomaltodextrinase / maltogenic alpha-amylase / neopullulanase: amyA (HBHAL_4101), nplT (HBHAL_4116), HBHAL_4988.
* Cyclomaltodextrin <=> Maltodextrin. Cyclomaltodextrin + H2O <=> Maltodextrin (R03122, EC 3.2.1.54). Catalysed by cyclomaltodextrinase / maltogenic alpha-amylase / neopullulanase: amyA, nplT, HBHAL_4988.
* Maltodextrin <=> Maltose. Maltodextrin + H2O <=> Maltose (R11262, EC 3.2.1.133). Catalysed by cyclomaltodextrinase / maltogenic alpha-amylase / neopullulanase: amyA, nplT, HBHAL_4988.
* Maltose <=> D-Glucose. Maltose + H2O <=> 2 D-Glucose (R00028, EC 3.2.1.20). Catalysed by alpha-glucosidase: malL3.
* 4a-Hydroxytetrahydrobiopterin <=> Dihydrobiopterin. 4a-Hydroxytetrahydrobiopterin <=> Dihydrobiopterin + H2O (R04734, EC 4.2.1.96). Catalysed by 4a-hydroxytetrahydrobiopterin dehydratase: dcoH (HBHAL_1891).
* Tetrahydrobiopterin <=> 7,8-Dihydrobiopterin. Tetrahydrobiopterin + NADP+ <=> 7,8-Dihydrobiopterin + NADPH + H+ (R11765, EC 1.5.1.3). Catalysed by dihydrofolate reductase: HBHAL_3221.
* Naringenin <=> Naringenin 7-O-beta-D-glucoside. Naringenin 7-O-beta-D-glucoside + H2O <=> Naringenin + beta-D-Glucose (R13081, EC 3.2.1.21). Catalysed by beta-glucosidase: bglA.
* (2S)-3-Sulfolactaldehyde <=> (S)-3-Sulfolactate. (2S)-3-Sulfolactaldehyde + NAD+ + H2O <=> (S)-3-Sulfolactate + NADH + H+ (R11677, EC 1.2.1.97). Catalysed by 3-sulfolactaldehyde dehydrogenase: HBHAL_2112.
* Ectoine <=> 5-Hydroxyectoine. Ectoine + 2-Oxoglutarate + Oxygen <=> 5-Hydroxyectoine + Succinate + CO2 (R08050, EC 1.14.11.55). Catalysed by ectoine hydroxylase: ectD (HBHAL_3406).
* (S)-4-Hydroxymandelonitrile <=> Dhurrin. Dhurrin + H2O <=> (S)-4-Hydroxymandelonitrile + beta-D-Glucose (R10035, EC 3.2.1.21). Catalysed by beta-glucosidase: bglA.
* N-Acylsphingosine <=> Glucosylceramide. Glucosylceramide + H2O <=> D-Glucose + N-Acylsphingosine (R01498, EC 3.2.1.45). Catalysed by glucosylceramidase: HBHAL_1426, srfJ (HBHAL_4388).
* Reduced FMN <=> FMN. Reduced FMN + NADP+ <=> FMN + NADPH + H+ (R05706, EC 1.5.1.38). Catalysed by FMN reductase: HBHAL_1341; FMN reductase (NADPH): HBHAL_2730.
* S-(Hydroxymethyl)glutathione <=> S-Formylglutathione. S-(Hydroxymethyl)glutathione + NAD+ <=> S-Formylglutathione + NADH + H+ (R06983, EC 1.1.1.284). Catalysed by S-(hydroxymethyl)glutathione dehydrogenase / alcohol dehydrogenase: HBHAL_1575.
* Molybdoenzyme molybdenum cofactor <=> Guanylyl molybdenum cofactor. Molybdoenzyme molybdenum cofactor + GTP <=> Guanylyl molybdenum cofactor + Diphosphate (R11581, EC 2.7.7.77). Catalysed by molybdenum cofactor guanylyltransferase: mobA (HBHAL_3220).
* 5-Oxoproline <=> L-Glutamate. ATP + 5-Oxoproline + 2 H2O <=> ADP + Orthophosphate + L-Glutamate (R00251, EC 3.5.2.9). Catalysed by 5-oxoprolinase (ATP-hydrolysing) subunit A: ycsF (HBHAL_1813).
* Propanoate <=> Propanoyl-CoA. ATP + Propanoate + CoA <=> AMP + Diphosphate + Propanoyl-CoA (R00925, EC 6.2.1.1). Catalysed by acetyl-CoA synthetase: acsA, HBHAL_1873, acs.
* Propanoate <=> Propanoyl phosphate. ATP + Propanoate <=> ADP + Propanoyl phosphate (R01353, EC 2.7.2.1). Catalysed by acetate kinase: ackA.
* D-Tagatose 6-phosphate <=> D-Tagatose 1,6-bisphosphate. D-Tagatose 6-phosphate + ATP <=> D-Tagatose 1,6-bisphosphate + ADP (R03236, EC 2.7.1.11). Catalysed by 6-phosphofructokinase 1: pfkA1, pfkA2.
* D-Tagatose 6-phosphate <=> D-Tagatose 1,6-bisphosphate. CTP + D-Tagatose 6-phosphate <=> CDP + D-Tagatose 1,6-bisphosphate (R03237, EC 2.7.1.11). Catalysed by 6-phosphofructokinase 1: pfkA1, pfkA2.
* D-Tagatose 6-phosphate <=> D-Tagatose 1,6-bisphosphate. UTP + D-Tagatose 6-phosphate <=> UDP + D-Tagatose 1,6-bisphosphate (R03238, EC 2.7.1.11). Catalysed by 6-phosphofructokinase 1: pfkA1, pfkA2.
* D-Tagatose 6-phosphate <=> D-Tagatose 1,6-bisphosphate. ITP + D-Tagatose 6-phosphate <=> IDP + D-Tagatose 1,6-bisphosphate (R03239, EC 2.7.1.11). Catalysed by 6-phosphofructokinase 1: pfkA1, pfkA2.
* myo-Inositol 4-phosphate <=> myo-Inositol. myo-Inositol 4-phosphate + H2O <=> myo-Inositol + Orthophosphate (R01186, EC 3.1.3.25). Catalysed by myo-inositol-1(or 4)-monophosphatase: suhB.
* Glycerone <=> Glycerone phosphate. Phosphoenolpyruvate + Glycerone <=> Pyruvate + Glycerone phosphate (R01012, EC 2.7.1.121). Catalysed by phosphoenolpyruvate---glycerone phosphotransferase subunit DhaK: dhaK (HBHAL_3985); phosphoenolpyruvate---glycerone phosphotransferase subunit DhaL: dhaL (HBHAL_3984); phosphoenolpyruvate---glycerone phosphotransferase subunit DhaM: dhaM (HBHAL_3983).
* Glycerone <=> Glycerol. Glycerol + NAD+ <=> Glycerone + NADH + H+ (R01034, EC 1.1.1.6). Catalysed by glycerol dehydrogenase: gldA (HBHAL_4309).
* 4-Aminobutyraldehyde <=> 4-Aminobutanoate. 4-Aminobutyraldehyde + NADP+ + H2O <=> 4-Aminobutanoate + NADPH + H+ (R01986, EC 1.2.1.3). Catalysed by aldehyde dehydrogenase (NAD+): HBHAL_1329, HBHAL_2984, HBHAL_3435.
* 4-Aminobutyraldehyde <=> 4-Aminobutanoate. 4-Aminobutyraldehyde + NAD+ + H2O <=> 4-Aminobutanoate + NADH + H+ (R02549, EC 1.2.1.3). Catalysed by aldehyde dehydrogenase (NAD+): HBHAL_1329, HBHAL_2984, HBHAL_3435.
* 5-Hydroxy-N-formylkynurenine <=> 5-Hydroxykynurenine. 5-Hydroxy-N-formylkynurenine + H2O <=> 5-Hydroxykynurenine + Formate (R04911, EC 3.5.1.9). Catalysed by arylformamidase: kynB.
* 3,4-Dihydroxymandelaldehyde <=> 3,4-Dihydroxyphenylethyleneglycol. 3,4-Dihydroxyphenylethyleneglycol + NAD+ <=> 3,4-Dihydroxymandelaldehyde + NADH + H+ (R04880, EC 1.1.1.1). Catalysed by S-(hydroxymethyl)glutathione dehydrogenase / alcohol dehydrogenase: HBHAL_1575; alcohol dehydrogenase, propanol-preferring: HBHAL_2971.
* L-Glutamate 5-semialdehyde <=> L-Glutamate. L-Glutamate 5-semialdehyde + NAD+ + H2O <=> L-Glutamate + NADH + H+ (R00245, EC 1.2.1.88). Catalysed by 1-pyrroline-5-carboxylate dehydrogenase: p5cdh1, p5cdh2.
* 3'-Phosphoadenylyl sulfate <=> Adenylyl sulfate. 3'-Phosphoadenylyl sulfate + H2O <=> Adenylyl sulfate + Orthophosphate (R00508, EC 3.1.3.7). Catalysed by 3'(2'), 5'-bisphosphate nucleotidase: cysQ (HBHAL_4421); bifunctional oligoribonuclease and PAP phosphatase NrnA: ytqI (HBHAL_3771).
* Raffinose <=> Sucrose. Raffinose + H2O <=> D-Galactose + Sucrose (R01103, EC 3.2.1.22). Catalysed by alpha-galactosidase: aga (HBHAL_4536).
* Raffinose <=> Melibiose. Raffinose + H2O <=> Melibiose + D-Fructose (R02410, EC 3.2.1.26). Catalysed by beta-fructofuranosidase: HBHAL_2253, HBHAL_4782.
* Melibiose <=> D-Glucose. Melibiose + H2O <=> D-Galactose + D-Glucose (R01101, EC 3.2.1.22). Catalysed by alpha-galactosidase: aga.
* Stachyose <=> D-Gal alpha 1->6D-Gal alpha 1->6D-Glucose. Stachyose + H2O <=> D-Gal alpha 1->6D-Gal alpha 1->6D-Glucose + D-Fructose (R03635, EC 3.2.1.26). Catalysed by beta-fructofuranosidase: HBHAL_2253, HBHAL_4782.
* D-Gal alpha 1->6D-Gal alpha 1->6D-Glucose <=> D-Galactose. D-Gal alpha 1->6D-Gal alpha 1->6D-Glucose + H2O <=> D-Galactose + Melibiose (R05549, EC 3.2.1.22). Catalysed by alpha-galactosidase: aga.
* Raffinose <=> Stachyose. Stachyose + H2O <=> Raffinose + D-Galactose (R03634, EC 3.2.1.22). Catalysed by alpha-galactosidase: aga.
* sn-Glycerol 3-phosphate <=> Glycerone phosphate. sn-Glycerol 3-phosphate + NAD+ <=> Glycerone phosphate + NADH + H+ (R00842, EC 1.1.1.94). Catalysed by glycerol-3-phosphate dehydrogenase (NAD(P)+): HBHAL_3292.
* sn-Glycerol 3-phosphate <=> Glycerone phosphate. sn-Glycerol 3-phosphate + NADP+ <=> Glycerone phosphate + NADPH + H+ (R00844, EC 1.1.1.94). Catalysed by glycerol-3-phosphate dehydrogenase (NAD(P)+): HBHAL_3292.
* sn-Glycerol 3-phosphate <=> Glycerol. ATP + Glycerol <=> ADP + sn-Glycerol 3-phosphate (R00847, EC 2.7.1.30). Catalysed by glycerol kinase: HBHAL_3986, glpK (HBHAL_4032).
* sn-Glycerol 3-phosphate <=> Glycerone phosphate. sn-Glycerol 3-phosphate + FAD <=> Glycerone phosphate + FADH2 (R00848, EC 1.1.5.3). Catalysed by glycerol-3-phosphate dehydrogenase: HBHAL_4031.
* sn-Glycerol 3-phosphate <=> 1-Acyl-sn-glycerol 3-phosphate. Acyl phosphate + sn-Glycerol 3-phosphate <=> 1-Acyl-sn-glycerol 3-phosphate + Orthophosphate (R12241, EC 2.3.1.275). Catalysed by acyl phosphate:glycerol-3-phosphate acyltransferase: HBHAL_1707, yneS (HBHAL_3156).
* 1,2-Diacyl-sn-glycerol <=> Phosphatidate. ATP + 1,2-Diacyl-sn-glycerol <=> ADP + Phosphatidate (R02240, EC 2.7.1.107). Catalysed by diacylglycerol kinase (ATP): dagK (HBHAL_1619).
* Diglucosyldiacylglycerol <=> Glycerophosphoglycoglycerolipid. Phosphatidylglycerol + Diglucosyldiacylglycerol <=> 1,2-Diacyl-sn-glycerol + Glycerophosphoglycoglycerolipid (R05081, EC 2.7.8.20). Catalysed by lipoteichoic acid synthase: yqgS1 (HBHAL_1705), yqgS2 (HBHAL_2442), yqgS3 (HBHAL_3518), yqgS4 (HBHAL_4953).
* alpha-Kojibiosyldiacylglycerol <=> Glycerophosphoglycoglycerolipid. Phosphatidylglycerol + alpha-Kojibiosyldiacylglycerol <=> 1,2-Diacyl-sn-glycerol + Glycerophosphoglycoglycerolipid (R10849, EC 2.7.8.20). Catalysed by lipoteichoic acid synthase: yqgS1, yqgS2, yqgS3, yqgS4.
* N-Acetyl-D-glucosamine 6-phosphate <=> D-Glucosamine 6-phosphate. N-Acetyl-D-glucosamine 6-phosphate + H2O <=> D-Glucosamine 6-phosphate + Acetate (R02059, EC 3.5.1.25). Catalysed by N-acetylglucosamine-6-phosphate deacetylase: HBHAL_1720.
* N-Acetyl-D-glucosamine 6-phosphate <=> N-Acetylmuramic acid 6-phosphate. (R)-Lactate + N-Acetyl-D-glucosamine 6-phosphate <=> N-Acetylmuramic acid 6-phosphate + H2O (R08555, EC 4.2.1.126). Catalysed by N-acetylmuramic acid 6-phosphate etherase: ybbI (HBHAL_4149).
* Lactosylceramide <=> Globotriaosylceramide. H2O + Globotriaosylceramide <=> D-Galactose + Lactosylceramide (R05961, EC 3.2.1.22). Catalysed by alpha-galactosidase: aga.
* CDP-diacylglycerol <=> Phosphatidylglycerophosphate. CDP-diacylglycerol + sn-Glycerol 3-phosphate <=> CMP + Phosphatidylglycerophosphate (R01801, EC 2.7.8.5). Catalysed by CDP-diacylglycerol---glycerol-3-phosphate 3-phosphatidyltransferase: pgsA (HBHAL_3108).
* Phosphatidylglycerophosphate <=> Phosphatidylglycerol. Phosphatidylglycerophosphate + H2O <=> Phosphatidylglycerol + Orthophosphate (R02029, EC 3.1.3.27). Catalysed by phosphatidylglycerophosphatase: yqeG (HBHAL_3595).

This pathway is Metabolic pathways - Halobacillus halophilus.
KEGG pathway hhd01100
